EMBL GEMs Bacteroides neonati MS4: Alanine and Aspartate Metabolism
Organism: Bacteroides neonati MS4
7 reactions and 10 genes.
The model file names no subsystems; reactions are grouped by the subsystem or pathway that their identifiers have in BiGG, VMH, KEGG or MetaCyc, so a group may be only a fragment of its pathway.

1. Alanine racemase, EC 5.1.1.1
   L-Alanine ⇌ D-Alanine  (cytosol)
   Genes: WP_042368313.1

2. L-alanine transaminase, EC 2.6.1.2
   2-Oxoglutarate + L-Alanine ⇌ L-Glutamate + Pyruvate  (cytosol)
   Genes: WP_042367583.1

3. Aspartate transaminase, EC 2.6.1.1
   2-Oxoglutarate + L-Aspartate ⇌ L-Glutamate + Oxaloacetate  (cytosol)
   Genes: WP_042367583.1 or WP_042368988.1 or WP_042370058.1 or WP_042370887.1 or WP_042373462.1

4. L-asparaginase, EC 3.5.1.38
   L-Asparagine + H2O → L-Aspartate + Ammonium  (periplasm)
   Genes: WP_042366787.1 or WP_042370080.1

5. L-asparaginase, EC 3.5.1.38
   L-Asparagine + H2O → L-Aspartate + Ammonium  (cytosol)
   Genes: WP_042366787.1 or WP_042370080.1

6. Asparagine synthase (glutamine-hydrolysing), EC 6.3.5.4
   L-Aspartate + ATP + L-Glutamine + H2O → AMP + L-Asparagine + L-Glutamate + H+ + Diphosphate  (cytosol)
   Genes: WP_042370014.1

7. Asparagine synthetase, EC 6.3.1.1
   L-Aspartate + ATP + Ammonium → AMP + L-Asparagine + H+ + Diphosphate  (cytosol)
   Genes: WP_042371090.1